355276.3 (emmamglass/PATHGENN): Streptomycin biosynthesis
Organism: Leptospira borgpetersenii serovar Hardjo-bovis str. L550
7 reactions and 15 genes.
The model file names no subsystems; reactions are grouped by the subsystem or pathway that their identifiers have in BiGG, VMH, KEGG or MetaCyc, so a group may be only a fragment of its pathway.
Identifiers like lbj:LBJ_0165 are KEGG genes, often of other species, which seem to stand in for this genome's matching genes.

1. Myo-Inositol-1(Or 4)-Monophosphatase, EC 3.1.3.25
   Inositol 3-phosphate + H2O → Phosphate + L-Inositol  (cytosol)
   Genes: lbj:LBJ_0165 or lbj:LBJ_2986 or top:TOPB45_0628 or lbj:LBJ_1146 or lbj:LBJ_1308

2. myo-Inositol:NAD+ 2-oxidoreductase, EC 1.1.1.18
   NAD + L-Inositol ⇌ 2-Inosose + NADH + H+  (cytosol)
   Genes: lgn:ABM34_10260

3. Hexokinase, EC 2.7.1.1, 2.7.1.2
   D-Glucose + ATP ⇌ D-glucose-6-phosphate + ADP + H+  (cytosol)
   Genes: lbj:LBJ_2173

4. Dttp:Alpha-D-Glucose-1-Phosphate Thymidylyltransferase, EC 2.7.7.24
   TTP + Glucose-1-phosphate ⇌ PPi + dTDPglucose  (cytosol)
   Genes: lbj:LBJ_0369 or lbj:LBJ_1184

5. Dtdp-Glucose 4,6-Dehydratase, EC 4.2.1.46
   dTDPglucose → dTDP-4-oxo-6-deoxy-D-glucose + H2O  (cytosol)
   Genes: lbl:LBL_1237 or aii:E4K63_02220 or lil:LA_1606

6. dTDP-4-dehydro-6-deoxy-D-glucose 3,5-epimerase, EC 5.1.3.13
   dTDP-4-oxo-6-deoxy-D-glucose ⇌ dTDP-4-oxo-L-rhamnose  (cytosol)
   Genes: lbj:LBJ_1181

7. Dtdp-4-Dehydrorhamnose Reductase, EC 1.1.1.133
   NADPH + H+ + dTDP-4-oxo-L-rhamnose ⇌ dTDP-rhamnose + NADP  (cytosol)
   Genes: lbl:LBL_1236 or lbj:LBJ_1163